Methionine Metabolism in an organism or community that the file does not name
Subsystem of SRR9220085.asm1 (Gibbons-Lab/2021_microbiome_course_data), a genome-scale metabolic model of an organism or community that the file does not name. It holds 27 reactions and 15 genes.
The model file names no subsystems; reactions are grouped by the subsystem or pathway that their identifiers have in BiGG, VMH, KEGG or MetaCyc, so a group may be only a fragment of its pathway.

1. Acireductone dioxygenase (ARD_1), EC 1.13.11.54
   1,2-Dihydroxy-5-(methylthio)pent-1-en-3-one + O2 => 4-Methylthio-2-oxobutanoate + Formate + H+  (cytosol)

2. Methionine transaminase (ARAT), EC 2.6.1.5, 2.6.1.57
   4-Methylthio-2-oxobutanoate + L-Glutamate <=> 2-Oxoglutarate + H+ + L-Methionine  (cytosol)
   Genes: k141_10_19

3. Methionine adenosyltransferase (METAT), EC 2.5.1.6
   ATP + H2O + L-Methionine => S-Adenosyl-L-methionine + Phosphate + Diphosphate  (cytosol)
   Genes: k141_11_86

4. Cytosine 5 methyltransferase (CYTOM), EC 2.1.1.37
   S-Adenosyl-L-methionine + Cytosine <=> 5-Methylcytosine + S-Adenosyl-L-homocysteine + H+  (cytosol)

5. S-adenosylhomocysteine nucleosidase (AHCYSNS), EC 3.2.2.9
   S-Adenosyl-L-homocysteine + H2O => Adenine + S-Ribosyl-L-homocysteine  (cytosol)
   Genes: k141_23_175

6. S-ribosylhomocysteine cleavage enzyme (RHCCE), EC 4.4.1.21
   S-Ribosyl-L-homocysteine => 4,5-dihydroxy-2,3-pentanedione + L-Homocysteine  (cytosol)
   Genes: k141_11_20

7. Cystathionine beta synthase (CYSTS), EC 4.2.1.22
   L-Homocysteine + L-Serine => L-Cystathionine + H2O  (cytosol)
   Genes: k141_11_16

8. Cystathionine g lyase (CYSTGL), EC 4.4.1.1
   L-Cystathionine + H2O => 2-Oxobutanoate + L-Cysteine + Ammonium  (cytosol)
   Genes: k141_11_17 or k141_25_48

9. Metb1 (rev) (METB1), EC 2.5.1.48
   O Acetyl L homoserine + L-Cysteine <=> Acetate + L-Cystathionine + H+  (cytosol)
   Genes: k141_11_17 or k141_11_40

10. HCYSS2
   Acetate + H+ + L-Homocysteine + Sulfite + Oxidized thioredoxin => O Acetyl L homoserine + Reduced thioredoxin + Thiosulfate  (cytosol)
   Genes: k141_11_155

11. O acetylhomoserine  thiol  lyase (AHSERL), EC 2.5.1.49
   O Acetyl L homoserine + Methanethiol => Acetate + H+ + L-Methionine  (cytosol)
   Genes: k141_11_155 or (k141_11_16 and k141_25_48)

12. Methionine g lyase (METGL), EC 4.4.1.11
   H2O + L-Methionine => 2-Oxobutanoate + Methanethiol + Ammonium  (cytosol)
   Genes: k141_11_155 or k141_11_17

13. MS_1
   L-Homocysteine + 5 Methyltetrahydropteroyltri L glutamate C25H36N8O12 <=> Tetrahydropteroyltri L glutamate C24H34N8O12 + L-Methionine  (cytosol)
   Genes: k141_11_479

14. O acetylhomoserine  thiol  lyase (AHSERL2), EC 2.5.1.49
   O Acetyl L homoserine + Hydrogen sulfide => Acetate + H+ + L-Homocysteine  (cytosol)
   Genes: k141_11_155 or k141_11_17 or k141_25_48

15. Homocysteine S-methyltransferase (HCYSMT), EC 2.1.1.10
   S-Adenosyl-L-methionine + L-Homocysteine => S-Adenosyl-L-homocysteine + H+ + L-Methionine  (cytosol)
   Genes: k141_20_135

16. Homocysteine Methyltransferase (HCYSMT2), EC 2.1.1.10
   L-Homocysteine + S-Methyl-L-methionine => H+ + 2 L-Methionine  (cytosol)

17. Methionine synthase (METS), EC 2.1.1.13
   5-Methyltetrahydrofolate + L-Homocysteine => H+ + L-Methionine + 5,6,7,8-Tetrahydrofolate  (cytosol)
   Genes: k141_11_328

18. 5 methyltetrahydropteroyltriglutamate homocysteine S methyltransferase (MHPGLUT), EC 2.1.1.14
   L-Homocysteine + 5 Methyltetrahydropteroyltri L glutamate C25H36N8O12 => Tetrahydropteroyltri L glutamate C24H34N8O12 + L-Methionine  (cytosol)
   Genes: k141_11_328

19. O succinylhomoserine lyase  H2S (SHSL2), EC 2.5.1.-, 2.5.1.48
   Hydrogen sulfide + O-Succinyl-L-homoserine <=> L-Homocysteine + Succinate + H+  (cytosol)
   Genes: k141_11_17 or k141_25_48

20. O-succinylhomoserine lyase (H2S) (SHSL2r), EC 2.5.1.-, 2.5.1.48
   Hydrogen sulfide + O-Succinyl-L-homoserine <=> H+ + L-Homocysteine + Succinate  (cytosol)
   Genes: k141_11_155 or k141_11_17

21. L-methionine-S-oxide reductase (METSOXR1), EC 1.8.4.13, 1.8.4.14
   L-Methionine Sulfoxide + Reduced thioredoxin => H2O + L-Methionine + Oxidized thioredoxin  (cytosol)

22. L-methionine-R-sulfoxide reductase (METSOXR2), EC 1.8.4.14
   L-methionine-R-sulfoxide + Reduced thioredoxin => H2O + L-Methionine + Oxidized thioredoxin  (cytosol)

23. Cystathionine b-lyase (CYSTL), EC 4.4.1.8
   L-Cystathionine + H2O => L-Homocysteine + Ammonium + Pyruvate  (cytosol)
   Genes: k141_11_17 or k141_11_189 or k141_11_40 or k141_20_213

24. O-succinylhomoserine lyase (L-cysteine) (SHSL1), EC 2.5.1.48
   L-Cysteine + O-Succinyl-L-homoserine => L-Cystathionine + H+ + Succinate  (cytosol)
   Genes: k141_11_155 or k141_11_17 or k141_11_40 or k141_25_48

25. Homoserine O trans acetylase (HSERTA), EC 2.3.1.31
   Acetyl-CoA + L-Homoserine => O Acetyl L homoserine + CoA  (cytosol)
   Genes: k141_11_155 or k141_17_72

26. Homoserine O-succinyltransferase (HSST), EC 2.3.1.46
   L-Homoserine + Succinyl-CoA => CoA + O-Succinyl-L-homoserine  (cytosol)
   Genes: k141_17_72

27. O succinylhomoserine lyase  elimination   reversible (SHSL4r), EC 2.5.1.48, 4.2.99.9
   H2O + O-Succinyl-L-homoserine => 2-Oxobutanoate + H+ + Ammonium + Succinate  (cytosol)
   Genes: k141_11_17 or k141_25_48

Genes: k141_23_175, k141_11_155, k141_11_16, k141_25_48, k141_11_17, k141_10_19, k141_11_189, k141_11_40, k141_20_213, k141_20_135, k141_17_72, k141_11_86, k141_11_328, k141_11_479, k141_11_20